One subsystem of EL (cumbof/muODE), a genome-scale metabolic model of an organism or community that the file does not name: 3 reactions and 9 genes.

1. ATP:carbamate phosphotransferase, EC 2.7.2.2
   ATP + Carbamate <-> ADP + Carbamoylphosphate  (cytosol)
   Genes: CP001726_1_1943 or CP001726_1_673 or CP001726_1_679
   KEGG R01395; MetaNetX MNXR106966

2. Carbamoyl-phosphate:L-ornithine carbamoyltransferase, EC 2.1.3.3
   Carbamoylphosphate + Ornithine -> H+ + Phosphate + Citrulline  (cytosol)
   Genes: CP001726_1_1944 or CP001726_1_2187 or CP001726_1_2705 or CP001726_1_417 or CP001726_1_670 or CP001726_1_676
   KEGG R01398; MetaNetX MNXR102137

3. carbamate hydro-lyase, EC 3.5.1.110, 4.2.1.104
   2 H+ + Carbamate <-> CO2 + NH3  (cytosol)
   KEGG R07316; MetaNetX MNXR96481

Genes: CP001726_1_1943, CP001726_1_673, CP001726_1_679, CP001726_1_1944, CP001726_1_2187, CP001726_1_2705, CP001726_1_417, CP001726_1_670, CP001726_1_676

Subsystem: L-citrulline degradation